One subsystem of Path2Models BMID000000142264, a genome-scale metabolic model of Helicobacter pylori 2018: 2 reactions and 2 genes.
The model assigns no subsystems; reactions are grouped by the KEGG pathway of their KEGG reaction, so a group may be only a fragment of its pathway. Arrows are two-way because the pipeline did not curate directions.

reaction | equation | compartment | EC | gene rule | PMID
D-alanine:D-alanine ligase (ADP-forming) | H(+) + D-alanyl-D-alanine + ADP + phosphate ⇌ 2 D-alanine zwitterion + ATP | intracellular | 6.3.2.4 | hp2018_0721 | -
alanine racemase | D-alanine zwitterion ⇌ L-alanine zwitterion | intracellular | 5.1.1.1 | hp2018_0926 | -

Subsystem: D-Alanine metabolism